One subsystem of Gut microbiome atlas model msp_0551, a genome-scale metabolic model of [Eubacterium] sp. CAG:192 (metagenomic species pangenome msp_0551): 76 reactions.
The model file names no subsystems; reactions are grouped by the subsystem or pathway that their identifiers have in BiGG, VMH, KEGG or MetaCyc, so a group may be only a fragment of its pathway.

1. ATP phosphohydrolase (protein-secreting), EC 3.6.1.3, 3.6.1.5, 3.6.1.8, 3.6.1.15, 3.6.3.1, 3.6.3.2, 3.6.3.3, 3.6.3.4, 3.6.3.5, 3.6.3.6, 3.6.3.7, 3.6.3.8, 3.6.3.9, 3.6.3.10, 3.6.3.11, 3.6.3.12, 3.6.3.14, 3.6.3.15, 3.6.3.16, 3.6.3.17, 3.6.3.18, 3.6.3.19, 3.6.3.20, 3.6.3.21, 3.6.3.22, 3.6.3.23, 3.6.3.24, 3.6.3.25, 3.6.3.26, 3.6.3.27, 3.6.3.28, 3.6.3.29, 3.6.3.30, 3.6.3.31, 3.6.3.32, 3.6.3.33, 3.6.3.34, 3.6.3.35, 3.6.3.36, 3.6.3.37, 3.6.3.38, 3.6.3.39, 3.6.3.40, 3.6.3.41, 3.6.3.42, 3.6.3.43, 3.6.3.44, 3.6.3.46, 3.6.3.47, 3.6.3.48, 3.6.3.49, 3.6.3.50, 3.6.3.51, 3.6.3.52, 3.6.3.53, 3.6.4.1, 3.6.4.2, 3.6.4.3, 3.6.4.4, 3.6.4.5, 3.6.4.6, 3.6.4.7, 3.6.4.8, 3.6.4.9, 3.6.4.10, 3.6.4.11, 3.6.1.-
   H2O + ATP → ADP + Phosphate + H+  (cytosol)

2. ATP pyrophosphohydrolase, EC 3.6.1.8
   H2O + ATP → PPi + AMP  (cytosol)

3. ATP pyrophosphate-lyase (cyclizing), EC 4.6.1.1
   ATP → PPi + cAMP  (cytosol)

4. ATP:AMP phosphotransferase, EC 2.7.4.3
   ATP + AMP ⇌ 2 ADP  (cytosol)

5. ATP:carbamate phosphotransferase, EC 2.7.2.2
   ATP + CO2 + NH3 ⇌ ADP + H+ + Carbamoylphosphate  (cytosol)

6. AMP phosphoribohydrolase, EC 3.2.2.4
   H2O + AMP ⇌ ribose-5-phosphate + Adenine  (cytosol)

7. AMP:pyrophosphate phosphoribosyltransferase, EC 2.4.2.7, 2.4.2.8
   PRPP + Adenine → PPi + AMP  (cytosol)

8. Adenine aminohydrolase, EC 3.5.4.2
   H2O + H+ + Adenine → NH3 + HYXN  (cytosol)

9. IMP:pyrophosphate phosphoribosyltransferase, EC 2.4.2.8
   PRPP + HYXN → PPi + IMP  (cytosol)

10. Inosine 5'-monophosphate phosphohydrolase, EC 3.1.3.5, 3.1.3.5
   H2O + IMP → Phosphate + H+ + Inosine  (cytosol)

11. Inosine ribohydrolase, EC 3.2.2.1, 3.2.2.2, 3.2.2.8
   H2O + Inosine ⇌ D-Ribose + HYXN  (cytosol)

12. Adenosine ribohydrolase, EC 3.2.2.1, 3.2.2.7, 3.2.2.8
   H2O + Adenosine ⇌ D-Ribose + Adenine  (cytosol)

13. Guanosine ribohydrolase, EC 3.2.2.1, 3.2.2.8
   H2O + Guanosine ⇌ D-Ribose + Guanine  (cytosol)

14. Xanthosine ribohydrolase, EC 3.2.2.1, 3.2.2.8
   H2O + Xanthosine ⇌ D-Ribose + XAN  (cytosol)

15. Xanthine:NAD+ oxidoreductase, EC 1.17.1.4, 1.1.1.204
   H2O + NAD + HYXN ⇌ NADH + H+ + XAN  (cytosol)

16. xanthine:NAD+ oxidoreductase, EC 1.17.1.4, 1.1.1.204
   H2O + NAD + XAN → NADH + H+ + Urate  (cytosol)

17. XMP:pyrophosphate phosphoribosyltransferase, EC 2.4.2.22, 2.4.2.8
   PRPP + XAN → PPi + XMP  (cytosol)

18. IMP:NAD+ oxidoreductase, EC 1.1.1.205
   H2O + NAD + IMP ⇌ NADH + H+ + XMP  (cytosol)

19. Xanthosine-5'-phosphate:ammonia ligase (AMP-forming), EC 6.3.4.1, 6.3.5.2
   ATP + NH3 + XMP ⇌ PPi + AMP + H+ + GMP  (cytosol)

20. ATP:(d)GMP phosphotransferase, EC 2.7.4.8
   ATP + GMP ⇌ ADP + GDP  (cytosol)

21. Guanosine 5'-monophosphate phosphohydrolase, EC 3.1.3.5, 3.1.3.5
   H2O + GMP → Phosphate + H+ + Guanosine  (cytosol)

22. guanosine:orthophosphate ribosyltransferase, EC 2.4.2.1, 2.4.2.15
   Phosphate + H+ + Guanosine ⇌ Guanine + Ribose 1-phosphate  (cytosol)

23. GMP:pyrophosphate phosphoribosyltransferase, EC 2.4.2.7, 2.4.2.8, 2.4.2.22
   PRPP + Guanine → PPi + GMP  (cytosol)

24. Deoxyguanosine:orthophosphate ribosyltransferase, EC 2.4.2.1, 2.4.2.4
   Phosphate + H+ + Deoxyguanosine ⇌ Guanine + deoxyribose-1-phosphate  (cytosol)

25. Deoxyadenosine:orthophosphate ribosyltransferase, EC 2.4.2.1, 2.4.2.4
   Phosphate + H+ + Deoxyadenosine ⇌ Adenine + deoxyribose-1-phosphate  (cytosol)

26. Adenosine:orthophosphate ribosyltransferase, EC 2.4.2.1
   Phosphate + H+ + Adenosine ⇌ Adenine + Ribose 1-phosphate  (cytosol)

27. inosine:orthophosphate ribosyltransferase, EC 2.4.2.1, 2.4.2.15
   Phosphate + H+ + Inosine ⇌ HYXN + Ribose 1-phosphate  (cytosol)

28. Deoxyinosine:orthophosphate ribosyltransferase, EC 2.4.2.1, 2.4.2.4
   Phosphate + H+ + Deoxyinosine ⇌ HYXN + deoxyribose-1-phosphate  (cytosol)

29. Xanthosine:orthophosphate ribosyltransferase, EC 2.4.2.1
   Phosphate + H+ + Xanthosine ⇌ XAN + Ribose 1-phosphate  (cytosol)

30. Xanthosine-5'-phosphate:L-glutamine amido-ligase (AMP-forming), EC 6.3.5.2
   H2O + ATP + L-Glutamine + XMP → PPi + AMP + L-Glutamate + H+ + GMP  (cytosol)

31. Xanthosine 5'-phosphate phosphohydrolase, EC 3.1.3.5, 3.1.3.5
   H2O + XMP → Phosphate + H+ + Xanthosine  (cytosol)

32. IMP 1,2-hydrolase (decyclizing), EC 3.5.4.10
   H2O + IMP ⇌ FAICAR  (cytosol)

33. IMP:L-aspartate ligase (GDP-forming), EC 6.3.4.4
   GTP + L-Aspartate + IMP ⇌ Phosphate + GDP + 2 H+ + Adenylosuccinate  (cytosol)

34. N6-(1,2-Dicarboxyethyl)AMP AMP-lyase, EC 4.3.2.2
   Adenylosuccinate ⇌ AMP + Fumarate  (cytosol)

35. 1-(5'-Phosphoribosyl)-5-amino-4-(N-succinocarboxamide)-imidazole, EC 4.3.2.2
   SAICAR ⇌ Fumarate + AICAR  (cytosol)

36. 10-Formyltetrahydrofolate:5'-phosphoribosyl-5-amino-4-, EC 2.1.2.3
   10-Formyltetrahydrofolate + AICAR → Tetrahydrofolate + FAICAR  (cytosol)

37. Adenosine 5'-monophosphate phosphohydrolase, EC 3.1.3.5, 3.1.3.5
   H2O + AMP → Phosphate + H+ + Adenosine  (cytosol)

38. P1,P4-Bis(5'-adenosyl) tetraphosphate nucleotidohydrolase, EC 3.6.1.17
   H2O + AppppA → ATP + AMP  (cytosol)

39. ATP:nucleoside-diphosphate phosphatransferase, EC 2.7.4.6
   ATP + GDP ⇌ ADP + GTP  (cytosol)

40. ATP:nucleoside-diphosphate phosphatransferase, EC 2.7.4.6
   ATP + NDP ⇌ ADP + NTP  (cytosol)

41. Guanosine 5'-triphosphate pyrophosphohydrolase, EC 3.6.1.8, 3.6.1.19
   H2O + GTP → PPi + GMP  (cytosol)

42. ATP:GTP 3'-pyrophosphotransferase, EC 2.7.6.5
   ATP + GTP → AMP + Guanosine 5'-triphosphate,3'-diphosphate  (cytosol)

43. Guanosine 3'-diphosphate 5'-triphosphate 5'-phosphohydrolase, EC 3.6.1.11, 3.6.1.40
   H2O + Guanosine 5'-triphosphate,3'-diphosphate → Phosphate + H+ + Guanosine 3',5'-bis(diphosphate)  (cytosol)

44. Guanosine-3',5'-bis(diphosphate) 3'-pyrophosphohydrolase, EC 3.1.7.2
   H2O + Guanosine 3',5'-bis(diphosphate) → PPi + GDP  (cytosol)

45. GTP:pyruvate O2-phosphotransferase, EC 2.7.1.40
   GDP + Phosphoenolpyruvate → Pyruvate + GTP  (cytosol)

46. GTP pyrophosphate-lyase (cyclizing), EC 4.6.1.1, 4.6.1.2
   GTP → PPi + cGMP  (cytosol)

47. 3'-Phosphoadenylylsulfate nucleotidohydrolase, EC 3.6.1.9, 3.6.2.2
   H2O + 3-phosphoadenylylsulfate → Adenosine 3-5-bisphosphate + Sulfate + H+  (cytosol)

48. ATP:sulfate adenylyltransferase, EC 2.7.7.4
   ATP + Sulfate + H+ → PPi + APS  (cytosol)

49. ATP:nucleoside-diphosphate phosphatransferase, EC 2.7.4.6
   ATP + IDP ⇌ ADP + ITP  (cytosol)

50. Inosine 5'-triphosphate pyrophosphohydrolase, EC 3.6.1.8, 3.6.1.19
   H2O + ITP → PPi + IMP  (cytosol)

51. ADPribose ribophosphohydrolase, EC 3.6.1.13
   H2O + ADPribose → AMP + ribose-5-phosphate  (cytosol)

52. 5-Phosphoribosylamine:pyrophosphate phosphoribosyltransferase, EC 2.4.2.14
   H2O + L-Glutamine + PRPP → PPi + L-Glutamate + 5-Phosphoribosylamine  (cytosol)

53. 5-Phospho-D-ribosylamine:glycine ligase (ADP-forming), EC 6.3.4.13
   ATP + Glycine + 5-Phosphoribosylamine → ADP + Phosphate + H+ + GAR  (cytosol)

54. 10-Formyltetrahydrofolate:5'-phosphoribosylglycinamide, EC 2.1.2.2
   10-Formyltetrahydrofolate + GAR → H+ + Tetrahydrofolate + N-Formyl-GAR  (cytosol)

55. 5'-Phosphoribosylformylglycinamide:L-glutamine amido-ligase, EC 6.3.5.3
   H2O + ATP + L-Glutamine + N-Formyl-GAR → ADP + Phosphate + L-Glutamate + H+ + 5'-Phosphoribosylformylglycinamidine  (cytosol)

56. 2-(Formamido)-N1-(5-phosphoribosyl)acetamidine cyclo-ligase, EC 6.3.3.1
   ATP + 5'-Phosphoribosylformylglycinamidine ⇌ ADP + Phosphate + H+ + AIR  (cytosol)

57. P1,P4-Bis(5'-nucleosyl)-tetraphosphate nucleotidohydrolase, EC 3.6.1.17
   H2O + GppppG → GTP + GMP  (cytosol)

58. P1,P4-Bis(5'-nucleosyl)-tetraphosphate nucleotidohydrolase, EC 3.6.1.17
   H2O + XppppX → XMP + XTP  (cytosol)

59. XTP pyrophosphohydrolase, EC 3.6.1.19
   H2O + XTP → PPi + XMP  (cytosol)

60. ATP:nucleoside-diphosphate phosphatransferase, EC 2.7.4.6
   ATP + dIDP ⇌ ADP + dITP  (cytosol)

61. 2'-Deoxyinosine-5'-triphosphate pyrophosphohydrolase, EC 3.6.1.19
   H2O + dITP → PPi + dIMP  (cytosol)

62. 2',3'-Cyclic AMP 3'-nucleotidohydrolase, EC 3.1.4.16
   H2O + 2',3'-Cyclic AMP → 3'-AMP  (cytosol)

63. 3'-Adenosine monophosphate phosphohydrolase, EC 3.1.3.6
   H2O + 3'-AMP → Phosphate + H+ + Adenosine  (cytosol)

64. 1-(5'-Phosphoribosyl)-5-amino-4-imidazolecarboxamide:pyrophosphate, EC 2.4.2.7
   PRPP + 5-Amino-4-imidazolecarboxyamide → PPi + AICAR  (cytosol)

65. 1-(5-Phosphoribosyl)-5-amino-4-carboxyimidazole:L-aspartate ligase, EC 6.3.2.6
   ATP + L-Aspartate + 5'-Phosphoribosyl-4-carboxy-5-aminoimidazole → ADP + Phosphate + 2 H+ + SAICAR  (cytosol)

66. 2',3'-Cyclic GMP 3'-nucleotidohydrolase, EC 3.1.4.16
   H2O + 2',3'-Cyclic GMP → Gp  (cytosol)

67. Guanosine 3'-phosphate phosphohydrolase, EC 3.1.3.6
   H2O + Gp → Phosphate + H+ + Guanosine  (cytosol)

68. 5-carboxyamino-1-(5-phospho-D-ribosyl)imidazole carboxymutase, EC 5.4.99.18
   5'-Phosphoribosyl-4-carboxy-5-aminoimidazole → H+ + 5-phosphoribosyl-5-carboxyaminoimidazole  (cytosol)

69. Ribonucleotide reductase: GDP, EC 1.17.4.1
   GDP + trdrd → H2O + dGDP + trdox  (cytosol)

70. ATP:nucleoside-diphosphate phosphatransferase, EC 2.7.4.6
   ATP + dGDP ⇌ ADP + dGTP  (cytosol)

71. 2'-Deoxyguanosine 5'-triphosphate pyrophosphohydrolase, EC 3.6.1.19
   H2O + dGTP → PPi + dGMP  (cytosol)

72. 2'-Deoxyguanosine 5'-monophosphate phosphohydrolase, EC 3.1.3.5, 3.1.3.5
   H2O + dGMP → Phosphate + H+ + Deoxyguanosine  (cytosol)

73. dGTP triphosphohydrolase, EC 3.1.5.1
   H+ + Deoxyguanosine + Triphosphate → H2O + dGTP  (cytosol)

74. ATP:(d)GMP phosphotransferase, EC 2.7.4.12, 2.7.4.8
   ATP + dGMP ⇌ ADP + dGDP  (cytosol)

75. dATP:pyruvate O2-phosphotransferase, EC 2.7.1.40
   Phosphoenolpyruvate + dGDP → Pyruvate + dGTP  (cytosol)

76. Ribonucleotide reductase: GTP, EC 1.17.4.2
   GTP + trdrd → H2O + dGTP + trdox  (cytosol)

Subsystem: Purine metabolism